One subsystem of Path2Models BMID000000140591, a genome-scale metabolic model of Liberibacter solanacearum (strain CLso-ZC1): 4 reactions and 1 gene.
The model assigns no subsystems; reactions are grouped by the KEGG pathway of their KEGG reaction, so a group may be only a fragment of its pathway. Arrows are two-way because the pipeline did not curate directions.

reaction | equation | compartment | EC | gene rule | PMID
L-tyrosine:2-oxoglutarate aminotransferase | 2-oxoglutarate + L-tyrosine zwitterion <=> 3-(4-hydroxyphenyl)pyruvate + L-glutamate | intracellular | 2.6.1.1, 2.6.1.5, 2.6.1.57, 2.6.1.9 | CKC_RS00240 [CKC_00265] | -
L-Tyrosine:oxygen oxidoreductase (deaminating) | H(+) + H2O + dioxygen + L-tyrosine zwitterion <=> H(+) + NH4(+) + 3-(4-hydroxyphenyl)pyruvate + hydrogen peroxide | intracellular | 1.4.3.2 | CKC_RS00240 [CKC_00265] | -
L-tyrosine:pyruvate aminotransferase | pyruvate + L-tyrosine zwitterion <=> 3-(4-hydroxyphenyl)pyruvate + L-alanine zwitterion | intracellular | 2.6.1.58 | CKC_RS00240 [CKC_00265] | -
Succinate-semialdehyde:NADP+ oxidoreductase | 2 H(+) + succinate(2-) + NADPH <=> 4-oxobutanoate + H2O + NADP(+) | intracellular | 1.2.1.16, 1.2.1.79 | - | -

Subsystem: Tyrosine metabolism